TCA Cycle (SMP0511631)

Organism: Buchnera aphidicola str. Bp (Baizongia pistaciae)
Category: Metabolite Pathway / Metabolic
Propagated by homology from SMP0000802

Description
The citric acid cycle (also named tricarboxylic acid (TCA) cycle or the Krebs cycle), is a collection of 9 enzyme-catalyzed chemical reactions that occur in all living cells undergoing aerobic respiration. The citric acid cycle itself was officially identified in 1937 by Hans Adolf Krebs, who received the Nobel Prize for this discovery in 1953. In eukaryotes, the citric acid cycle occurs in the mitochondria. In prokaryotes, the TCA cycle occurs in the cytoplasm. The TCA cycle starts with acetyl-CoA, which is the “fuel†for the entire cycle. This important molecule comes from the breakdown of glycogen (a stored form of glucose), fats, and many amino acids. At beginning, acetyl-CoA first transfers its 2-carbon acetyl group to the 4-carbon acceptor compound called oxaloacetate to form the 6-carbon compound (citrate) for which the cycle is named. The resulting citrate will have numbers of chemical transformations, whereby it loses one carboxyl group (leading to the 5-carbon compound called alpha-ketoglutarate) and then a second carboxyl group (leading to the 4-carbon compound called succinate). Succinate molecule is further oxidized to fumarate, then malate and finally oxaloacetate. The regeneration of the 4-carbon oxaloacetate, allows the TCA cycle to continue. Oxidation step generates energy that is transferring energy-rich electrons for NAD+ to form NADH in TCA cycle. Each acetyl group will generate 3 NADH in TCA cycle.